Cardiolipin Biosynthesis CL(i-12:0/i-18:0/a-13:0/a-15:0)[rac] (PW480521)

Organism: Homo sapiens
Category: Metabolic

Summary
Cardiolipin (CL) is an important component of the inner mitochondrial membrane where it constitutes about 20% of the total lipid composition. It is essential for the optimal function of numerous enzymes that are involved in mitochondrial energy metabolism (Wikipedia). Cardiolipin biosynthesis occurs mainly in the mitochondria, but there also exists an alternative synthesis route for CDP-diacylglycerol that takes place in the endoplasmic reticulum. This second route may supplement this pathway. All membrane-localized enzymes are coloured dark green in the image. First, dihydroxyacetone phosphate (or glycerone phosphate) from glycolysis is used by the cytosolic enzyme glycerol-3-phosphate dehydrogenase [NAD(+)] to synthesize sn-glycerol 3-phosphate. Second, the mitochondrial outer membrane enzyme glycerol-3-phosphate acyltransferase esterifies an acyl-group to the sn-1 position of sn-glycerol 3-phosphate to form 1-acyl-sn-glycerol 3-phosphate (lysophosphatidic acid or LPA). Third, the enzyme 1-acyl-sn-glycerol-3-phosphate acyltransferase converts LPA into phosphatidic acid (PA or 1,2-diacyl-sn-glycerol 3-phosphate) by esterifying an acyl-group to the sn-2 position of the glycerol backbone. PA is then transferred to the inner mitochondrial membrane to continue cardiolipin synthesis. Fourth, magnesium-dependent phosphatidate cytidylyltransferase catalyzes the conversion of PA into CDP-diacylglycerol. Fifth, CDP-diacylglycerol--glycerol-3-phosphate 3-phosphatidyltransferase synthesizes phosphatidylglycerophosphate (PGP). Sixth, phosphatidylglycerophosphatase and protein-tyrosine phosphatase dephosphorylates PGP to form phosphatidylglycerol (PG). Last, cardiolipin synthase catalyzes the synthesis of cardiolipin by transferring a phosphatidyl group from a second CDP-diacylglycerol to PG. It requires a divalent metal cation cofactor.

Reactions among these elements
1. Dihydroxyacetone phosphate + NADH => Glycerol 3-phosphate + NAD; catalysed by Glycerol-3-phosphate dehydrogenase [NAD(+)], cytoplasmic (GPD1)
2. Isododecanoyl-CoA + Glycerol 3-phosphate => Coenzyme A + LysoPA(i-12:0/0:0); catalysed by Glycerol-3-phosphate acyltransferase (GPAM)
3. LysoPA(i-12:0/0:0) + Isooctadecanoyl-CoA => PA(i-12:0/i-18:0) + Coenzyme A; catalysed by 1-Acyl-sn-glycerol-3-phosphate acyltransferase epsilon (AGPAT5)
4. Cytidine triphosphate + PA(i-12:0/i-18:0) => Pyrophosphate + CDP-DG(i-12:0/i-18:0); catalysed by Phosphatidate cytidylyltransferase 2 (CDS2)
5. CDP-DG(i-12:0/i-18:0) + Glycerol 3-phosphate => PGP(i-12:0/i-18:0) + Cytidine monophosphate; catalysed by CDP-diacylglycerol--glycerol-3-phosphate 3-phosphatidyltransferase, mitochondrial (PGS1)

Proteins
Glycerol-3-phosphate dehydrogenase [NAD(+)], cytoplasmic (GPD1, P21695); 1-Acyl-sn-glycerol-3-phosphate acyltransferase epsilon (AGPAT5, Q9NUQ2); Phosphatidate cytidylyltransferase 2 (CDS2, O95674); CDP-diacylglycerol--glycerol-3-phosphate 3-phosphatidyltransferase, mitochondrial (PGS1, Q32NB8); Phosphatidylglycerophosphatase and protein-tyrosine phosphatase 1 (PTPMT1, Q8WUK0); Cardiolipin synthase (CRLS1, Q9UJA2); Glycerol-3-phosphate acyltransferase

Genes in the diagram
GPAM

Metabolites
CDP-DG(a-13:0/a-15:0); CDP-DG(i-12:0/i-18:0); Coenzyme A; Cytidine monophosphate; Cytidine triphosphate; Dihydroxyacetone phosphate; Glycerol 3-phosphate; Hydrogen Ion; Isododecanoyl-CoA; Isooctadecanoyl-CoA; LysoPA(i-12:0/0:0); NAD; NADH; PA(i-12:0/i-18:0); PG(16:0/16:0); PGP(i-12:0/i-18:0); Phosphate; Pyrophosphate; Water

References
PMID 16678169, PMID 21173190, PMID 22409430, PMID 18238778, PMID 16460752